Cardiolipin Biosynthesis CL(10:0/i-14:0/i-14:0/i-24:0) (SMP0181264, PW182956)

Organism: Homo sapiens
Category: Metabolic

Summary
Cardiolipin (CL) is an important component of the inner mitochondrial membrane where it constitutes about 20% of the total lipid composition. It is essential for the optimal function of numerous enzymes that are involved in mitochondrial energy metabolism (Wikipedia). Cardiolipin biosynthesis occurs mainly in the mitochondria, but there also exists an alternative synthesis route for CDP-diacylglycerol that takes place in the endoplasmic reticulum. This second route may supplement this pathway. All membrane-localized enzymes are coloured dark green in the image. First, dihydroxyacetone phosphate (or glycerone phosphate) from glycolysis is used by the cytosolic enzyme glycerol-3-phosphate dehydrogenase [NAD(+)] to synthesize sn-glycerol 3-phosphate. Second, the mitochondrial outer membrane enzyme glycerol-3-phosphate acyltransferase esterifies an acyl-group to the sn-1 position of sn-glycerol 3-phosphate to form 1-acyl-sn-glycerol 3-phosphate (lysophosphatidic acid or LPA). Third, the enzyme 1-acyl-sn-glycerol-3-phosphate acyltransferase converts LPA into phosphatidic acid (PA or 1,2-diacyl-sn-glycerol 3-phosphate) by esterifying an acyl-group to the sn-2 position of the glycerol backbone. PA is then transferred to the inner mitochondrial membrane to continue cardiolipin synthesis. Fourth, magnesium-dependent phosphatidate cytidylyltransferase catalyzes the conversion of PA into CDP-diacylglycerol. Fifth, CDP-diacylglycerol--glycerol-3-phosphate 3-phosphatidyltransferase synthesizes phosphatidylglycerophosphate (PGP). Sixth, phosphatidylglycerophosphatase and protein-tyrosine phosphatase dephosphorylates PGP to form phosphatidylglycerol (PG). Last, cardiolipin synthase catalyzes the synthesis of cardiolipin by transferring a phosphatidyl group from a second CDP-diacylglycerol to PG. It requires a divalent metal cation cofactor.

Reactions among these elements
1. Dihydroxyacetone phosphate + NADH => Glycerol 3-phosphate + NAD; catalysed by Glycerol-3-phosphate dehydrogenase [NAD(+)], cytoplasmic (GPD1)
2. Decanoyl-CoA + Glycerol 3-phosphate => Coenzyme A + LysoPA(10:0/0:0); catalysed by Glycerol-3-phosphate acyltransferase (GPAM), glycerol-3-phosphate acyltransferase
3. LysoPA(10:0/0:0) + Isotetradecanoyl-CoA => Coenzyme A + PA(10:0/i-14:0); catalysed by 1-Acyl-sn-glycerol-3-phosphate acyltransferase epsilon

Proteins
Glycerol-3-phosphate dehydrogenase [NAD(+)], cytoplasmic (GPD1, P21695); 1-Acyl-sn-glycerol-3-phosphate acyltransferase epsilon (AGPAT5, Q9NUQ2); Phosphatidate cytidylyltransferase 2 (CDS2, O95674); CDP-diacylglycerol--glycerol-3-phosphate 3-phosphatidyltransferase, mitochondrial (PGS1, Q32NB8); Phosphatidylglycerophosphatase and protein-tyrosine phosphatase 1 (PTPMT1, Q8WUK0); Cardiolipin synthase (CRLS1, Q9UJA2); Glycerol-3-phosphate acyltransferase

Genes in the diagram
GPAM

Metabolites
CDP-DG(i-14:0/i-24:0); Coenzyme A; Cytidine monophosphate; Cytidine triphosphate; Decanoyl-CoA; Dihydroxyacetone phosphate; Glycerol 3-phosphate; Hydrogen Ion; Isotetradecanoyl-CoA; LysoPA(10:0/0:0); NAD; NADH; PA(10:0/i-14:0); PG(16:0/16:0); Phosphate; Pyrophosphate; Water

References
PMID 16678169, PMID 21173190, PMID 22409430, PMID 18238778, PMID 16460752, PMID 24549054, PMID 7772607, PMID 14702039, PMID 17974005